AGORA2 Streptococcus mutans U138: Folate metabolism
Organism: Streptococcus mutans U138
26 reactions and 26 genes.

1. 4-amino-4-deoxychorismate synthase, EC 2.6.1.85
   chorismate + L-glutamine -> 4-amino-4-deoxychorismate + L-glutamate  (cytosol)
   Genes: SMU60_RS04590 or SMU60_RS04590 or WP_002282468.1

2. 4-aminobenzoate synthase, EC 4.1.3.38
   4-amino-4-deoxychorismate -> 4-Aminobenzoate + H+ + Pyruvate  (cytosol)
   Genes: WP_002282878.1

3. dihydropteroate synthase, EC 2.5.1.15
   2-Amino-4-hydroxy-6-hydroxymethyl-7,8-dihydropteridine + 4-Aminobenzoate -> Dihydropteroate + H2O  (cytosol)
   Genes: (SMU60_RS06790 or WP_002275233.1) or WP_002261938.1

4. dihydrofolate synthase, EC 6.3.2.12
   ATP + Dihydropteroate + L-glutamate -> ADP + 7,8-Dihydrofolate + H+ + phosphate  (cytosol)
   Genes: (SMU60_RS06800 or SMU60_RS01990) and (SMU60_RS06800 or SMU60_RS01990)

5. dihydrofolate reductase, EC 1.5.1.3
   7,8-Dihydrofolate + NADP+ <-> Folate + NADPH  (cytosol)
   Genes: WP_002282671.1 or SMU60_RS06885

6. Dihydrofolate Reductase, EC 1.5.1.3
   7,8-Dihydrofolate + H+ + NADPH <-> NADP+ + 5,6,7,8-Tetrahydrofolate  (cytosol)
   Genes: SMU60_RS06885 or WP_002282671.1

7. 5-Formyltetrahydrofolate:L-glutamate N-formiminotransferase
   5-formyltetrahydrofolate(2-) + L-glutamate <-> H+ + N-Formyl-L-glutamate + 5,6,7,8-Tetrahydrofolate  (cytosol)
   Genes: fmt or SMU60_RS07105

8. TetrahydrofolateL-glutamate gamma-ligase (ADP-forming), EC 6.3.2.17
   ATP + L-glutamate + 5,6,7,8-Tetrahydrofolate -> ADP + H+ + phosphate + Tetrahydrofolyl-[Glu](2)  (cytosol)
   Genes: (SMU60_RS01990 or SMU60_RS06800) and (SMU60_RS01990 or SMU60_RS06800)

9. Formate-Tetrahydrofolate Ligase, EC 6.3.2.17
   ATP + Formate + 5,6,7,8-Tetrahydrofolate -> 10-Formyltetrahydrofolate + ADP + phosphate  (cytosol)
   Genes: SMU60_RS07325 or I6L88_RS04055

10. Folylpolyglutamate Synthetase (10Fthf), EC 6.3.2.17
   10-Formyltetrahydrofolate + ATP + 4 L-glutamate -> 10-formyltetrahydrofolate-[Glu](5) + ADP + 3 H2O + H+ + phosphate  (cytosol)
   Genes: (SMU60_RS06800 or SMU60_RS01990) and (SMU60_RS01990 or SMU60_RS06800)

11. Methenyltetrahydrofolate Cyclohydrolase, EC 3.5.4.9
   H2O + 5,10-Methenyltetrahydrofolate <-> 10-Formyltetrahydrofolate + H+  (cytosol)
   Genes: (SMU60_RS07325 or I6L88_RS04055) or (SMU60_RS05685 and SMU60_RS05685)

12. Glutamate formiminotransferase (EC 2.1.2.5) @ Glutamate formyltransferase
   5-Formiminotetrahydrofolate + L-glutamate <-> N-Formimidoyl-L-glutamate + H+ + 5,6,7,8-Tetrahydrofolate  (cytosol)
   Genes: fmt or SMU60_RS07105

13. Glycine Cleavage System, EC 2.1.2.10
   Glycine + NAD+ + 5,6,7,8-Tetrahydrofolate -> CO2 + 5,10-Methylenetetrahydrofolate + NADH + Ammonium  (cytosol)
   Genes: WP_002263127.1 or SMU60_RS00865

14. methylenetetrahydrofolate reductase NADPH2, EC 1.5.1.20
   5-Methyltetrahydrofolate + NADP+ <-> 2 H+ + 5,10-Methylenetetrahydrofolate + NADPH  (cytosol)
   Genes: SMU60_RS02155

15. Methylenetetrahydrofolate Dehydrogenase (NADP), EC 1.5.1.5
   5,10-Methylenetetrahydrofolate + NADP+ <-> 5,10-Methenyltetrahydrofolate + NADPH  (cytosol)
   Genes: SMU60_RS05685 and SMU60_RS05685

16. aminomethyltransferase
   5-formyltetrahydrofolate(2-) + H+ <-> H2O + 5,10-Methenyltetrahydrofolate  (cytosol)
   Genes: SMU60_RS00865 or WP_002263127.1

17. rxn03005
   N2-Formyl-N1-(5-phospho-D-ribosyl)glycinamide + 2 H+ + 5,6,7,8-Tetrahydrofolate <-> N1-(5-Phospho-D-ribosyl)glycinamide + H2O + 5,10-Methenyltetrahydrofolate  (cytosol)
   Genes: SMU60_RS00865 or WP_002263127.1

18. dihydropteroate synthase, EC 2.5.1.15
   2-Amino-4-hydroxy-6-hydroxymethyl-7,8-dihydropteridine diphosphate + 4-Aminobenzoate -> Dihydropteroate + Diphosphate  (cytosol)
   Genes: (SMU60_RS06790 or WP_002275233.1) or WP_002261938.1

19. Meso-diaminopimelate D-dehydrogenase, EC 1.4.1.16
   meso-2,6-Diaminoheptanedioate + H2O + NADP+ <-> H+ + L-2-Amino-6-oxopimelate + NADPH + Ammonium  (cytosol)
   Genes: WP_002282812.1

20. dihydroneopterin aldolase, EC 4.1.2.25
   Dihydroneopterin -> 2-Amino-4-hydroxy-6-hydroxymethyl-7,8-dihydropteridine + glycolaldehyde  (cytosol)
   Genes: SMU60_RS06785 or WP_002267979.1

21. 2-amino-4-hydroxy-6-hydroxymethyldihydropteridine diphosphokinase, EC 2.7.6.3
   2-Amino-4-hydroxy-6-hydroxymethyl-7,8-dihydropteridine + ATP -> 2-Amino-4-hydroxy-6-hydroxymethyl-7,8-dihydropteridine diphosphate + AMP + H+  (cytosol)
   Genes: SMU60_RS06780

22. 5-Formethyltetrahydrofolate Cyclo-Ligase, EC 6.3.3.2
   5-formyltetrahydrofolate(2-) + ATP -> ADP + 5,10-Methenyltetrahydrofolate + phosphate  (cytosol)
   Genes: (WP_002268013.1 or SMU60_RS03280) or I6L88_RS03365

23. GTP 7, 8-8, 9-Dihydrolase, EC 3.5.4.16
   GTP + H2O -> Formamidopyrimidine nucleoside triphosphate  (cytosol)
   Genes: SMU60_RS06795

24. Formamidopyrimidine Nucleoside Triphosphate 7, 8-8, 9-Dihydrolase, EC 3.5.4.16
   Formamidopyrimidine nucleoside triphosphate + H2O -> 2,5-Diaminopyrimidine nucleoside triphosphate + Formate + H+  (cytosol)
   Genes: SMU60_RS06795

25. GTP 7, 8-8, 9-Dihydrolase, EC 3.5.4.16
   2,5-Diaminopyrimidine nucleoside triphosphate -> 2,5-Diamino-6-(5-triphosphoryl-3,4-trihydroxy-2-oxopentyl)- amino-4-oxopyrimidine  (cytosol)
   Genes: SMU60_RS06795

26. 2-Amino-4-Hydroxy-6- (Erythro-1, 2, 3-Trihydroxypropyl) Dihydropteridine Triphosphate 7, 8-8, 9-Dihydrolase, EC 3.5.4.16
   7,8-dihydroneopterin 3-triphosphate(4-) + H2O -> 2,5-Diamino-6-(5-triphosphoryl-3,4-trihydroxy-2-oxopentyl)- amino-4-oxopyrimidine  (cytosol)
   Genes: SMU60_RS06795

Genes: fmt, SMU60_RS07105, WP_002282878.1, SMU60_RS04590, WP_002282468.1, WP_002282812.1, WP_002282671.1, SMU60_RS06885, SMU60_RS06800, SMU60_RS01990, SMU60_RS06785, WP_002267979.1, SMU60_RS06790, WP_002275233.1, WP_002261938.1, SMU60_RS00865, WP_002263127.1, WP_002268013.1, SMU60_RS03280, I6L88_RS03365, SMU60_RS07325, I6L88_RS04055, SMU60_RS06780, SMU60_RS02155, SMU60_RS05685, SMU60_RS06795